SRR9220573.asm1 (Gibbons-Lab/2021_microbiome_course_data): Channel-type facilitator
Organism: an organism or community that the file does not name
3 reactions and 11 genes.
The model file names no subsystems; reactions are grouped by the subsystem or pathway that their identifiers have in BiGG, VMH, KEGG or MetaCyc, so a group may be only a fragment of its pathway.

1. Potassium transport out via proton antiport (Kt3r)
   H+ [extracellular space] + Potassium [cytosol] → H+ [cytosol] + Potassium [extracellular space]
   Genes: k141_12_299

2. Nitrite transport, extracellular (NARK)
   Nitrite [cytosol] ⇌ Nitrite [extracellular space]
   Genes: k141_12_327 or k141_20_212 or k141_36_7 or k141_39_30 or (k141_13_83 and k141_20_212)

3. Cation Diffusion Facilitator (Cdf) Tcdb:2.A.4.2.3 (r2465_1)
   Zinc [extracellular space] → Zinc [cytosol]
   Genes: k141_10_155 or k141_21_169 or k141_24_67 or k141_27_53 or k141_32_310

Genes: k141_12_299, k141_12_327, k141_20_212, k141_36_7, k141_39_30, k141_13_83, k141_10_155, k141_21_169, k141_24_67, k141_27_53, k141_32_310